# Peroxisome - Bradyrhizobium genosp. A
KEGG pathway bgea04146
Organism: Bradyrhizobium genosp. A (Prokaryotes > Bacteria > Alphaproteobacteria > Bradyrhizobium)
Derived from the reference map by orthology, which does not show that the pathway is active here.
Only part of this genome's gene assignments is listed here.
Class: Cellular Processes > Transport and catabolism

Peroxisomes are essential organelles that play a key role in redox signalling and lipid homeostasis. They contribute to many crucial metabolic processes such as fatty acid oxidation, biosynthesis of ether lipids and free radical detoxification. The biogenesis of peroxisomes starts with the early peroxins PEX3, PEX16 and PEX19 and proceeds via several steps. The import of membrane proteins into peroxisomes needs PEX19 for recognition, targeting and insertion via docking at PEX3. Matrix proteins in the cytosol are recognized by peroxisomal targeting signals (PTS) and transported to the docking complex at the peroxisomal membrane. Peroxisomes' deficiencies lead to severe and often fatal inherited peroxisomal disorders (PD). PDs are usually classified in two groups. The first group is disorders of peroxisome biogenesis which include Zellweger syndrome, and the second group is single peroxisomal enzyme deficiencies.

Genes:
* ACP2YP_04085: AMP-dependent synthetase/ligase [K01897; EC 6.2.1.3]
